Path2Models BMID000000141931: Reactions with no subsystem (part 1 of 4)
Organism: Gallionella capsiferriformans (strain ES-2)
595 reactions and 401 genes.

1. methanol:hydrogen-peroxide oxidoreductase (MNXR4427_i), EC 1.11.1.21, 1.11.1.6, 1.11.1.7
   2 H2O + formaldehyde <-> methanol + hydrogen peroxide  (intracellular)
   Genes: Galf_1411

2. MNXR24752_i, EC 3.1.1.1
   H(+) + methanol + salicylate <-> methyl salicylate + H2O  (intracellular)
   Genes: MetaCyc_GHXI_256_MONOMER or MetaCyc_GHXI_2412_MONOMER

3. MNXR62209_i, EC 3.1.1.1
   H2O + methyl (-)-jasmonate <-> H(+) + methanol + jasmonate  (intracellular)
   Genes: MetaCyc_GHXI_256_MONOMER or MetaCyc_GHXI_2412_MONOMER

4. MNXR21002_i, EC 3.1.1.1
   H(+) + methanol + indole-3-acetate <-> methyl indole-3-acetate + H2O  (intracellular)
   Genes: MetaCyc_GHXI_256_MONOMER or MetaCyc_GHXI_2412_MONOMER

5. MNXR21513_i, EC 3.1.1.85
   H(+) + a pimelyl-[acp] + methanol <-> a pimelyl-[acp] methyl ester + H2O  (intracellular)

6. MNXR21512_i, EC 1.3.1.10
   H(+) + an enoylpimelyl-[acp] methyl ester + NADPH <-> a pimelyl-[acp] methyl ester + NADP(+)  (intracellular)

7. MNXR64075_i, EC 1.1.1.100
   H(+) + a cis,cis-delta11,23-3-oxo-C42:2-[acp] + NADPH <-> a cis,cis-delta11,23-3-hydroxyC42:2-[acp] + NADP(+)  (intracellular)
   Genes: MetaCyc_GHXI_1590_MONOMER

8. MNXR23874_i, EC 1.1.1.100
   H(+) + NADPH + a 3-oxo-dodecanoyl-[acp] <-> a (R)-3-hydroxydodecanoyl-[acp] + NADP(+)  (intracellular)
   Genes: MetaCyc_GHXI_1590_MONOMER

9. MNXR23875_i, EC 4.2.1.59
   H2O + a trans dodec-2-enoyl-[acp] <-> a (R)-3-hydroxydodecanoyl-[acp]  (intracellular)

10. MNXR64058_i, EC 1.1.1.100
   H(+) + a cis,cis-delta5,17-3-oxo-C36:2-[acp] + NADPH <-> a cis,cis-delta5,17-3-hydroxyC36:2[acp] + NADP(+)  (intracellular)
   Genes: MetaCyc_GHXI_1590_MONOMER

11. MNXR64025_i, EC 1.1.1.100
   H(+) + a cis,cis-delta17,35-3-oxo-C54:2-[acp] + NADPH <-> a cis,cis-delta17,35-3-hydroxyC54:2-[acp] + NADP(+)  (intracellular)
   Genes: MetaCyc_GHXI_1590_MONOMER

12. MNXR23871_i, EC 1.1.1.100
   H(+) + NADPH + a 3-oxo-decanoyl-[acp] <-> NADP(+) + an (R)-3-hydroxydecanoyl-[acp]  (intracellular)
   Genes: MetaCyc_GHXI_1590_MONOMER

13. MNXR20342_i, EC 4.2.1.59
   H2O + a trans-Δ2-decenoyl-[acp] <-> an (R)-3-hydroxydecanoyl-[acp]  (intracellular)

14. MNXR64037_i, EC 1.1.1.100
   H(+) + a cis,cis-delta9,21-3-oxo-C40:2-[acp] + NADPH <-> a cis,cis-delta9,21-3-hydroxyC40:2-[acp] + NADP(+)  (intracellular)
   Genes: MetaCyc_GHXI_1590_MONOMER

15. MNXR23868_i, EC 1.1.1.100
   H(+) + NADPH + a 3-oxo-octanoyl-[acp] <-> a (R)-3-hydroxyoctanoyl-[acp] + NADP(+)  (intracellular)
   Genes: MetaCyc_GHXI_1590_MONOMER

16. MNXR20007_i, EC 4.2.1.59
   H2O + a trans oct-2-enoyl-[acp] <-> a (R)-3-hydroxyoctanoyl-[acp]  (intracellular)

17. MNXR24442_i, EC 1.1.1.100
   NADPH + a 3-oxo-behenoyl-[acp] <-> NADP(+) + a (R)-3-hydroxybehenoyl-[acp]  (intracellular)
   Genes: MetaCyc_GHXI_1590_MONOMER

18. MNXR24505_i, EC 4.2.1.-
   H2O + a trans-docos-2-enoyl-[acp] <-> a (R)-3-hydroxybehenoyl-[acp]  (intracellular)

19. MNXR64011_i, EC 1.1.1.100
   H(+) + a cis,cis-delta13,31-3-oxo-C50:2-[acp] + NADPH <-> a cis,cis-delta13,31-3-hydroxy C50:2-[acp] + NADP(+)  (intracellular)
   Genes: MetaCyc_GHXI_1590_MONOMER

20. MNXR24130_i, EC 1.1.1.100
   H(+) + a 3-oxo-cis-Δ5-dodecenoyl-[acp] + NADPH <-> a 3R-hydroxy cis Δ5-dodecenoyl-[acp] + NADP(+)  (intracellular)
   Genes: MetaCyc_GHXI_1590_MONOMER

21. MNXR24131_i, EC 4.2.1.59
   a trans-Δ3-cis-Δ5-dodecenoyl-[acp] + H2O <-> a 3R-hydroxy cis Δ5-dodecenoyl-[acp]  (intracellular)
   Genes: MetaCyc_GHXI_1833_MONOMER

22. MNXR23878_i, EC 1.1.1.100
   H(+) + NADPH + a 3-oxo-myristoyl-[acp] <-> NADP(+) + an (3R)-3-hydroxymyristoyl-[acp]  (intracellular)
   Genes: MetaCyc_GHXI_1590_MONOMER

23. MNXR23879_i, EC 4.2.1.59
   H2O + a trans tetradec-2-enoyl-[acp] <-> an (3R)-3-hydroxymyristoyl-[acp]  (intracellular)

24. MNXR38095_i, EC 2.3.1.129
   UDP-N-acetyl-alpha-D-glucosamine(2-) + an (3R)-3-hydroxymyristoyl-[acp] <-> UDP-3-O-[(3R)-3-hydroxytetradecanoyl]-N-acetyl-alpha-D-glucosamine + holo-[acyl-carrier protein]  (intracellular)
   Genes: MetaCyc_GHXI_1832_MONOMER

25. MNXR62017_i, EC 2.3.1.39
   H(+) + holo-[acyl-carrier protein] + malonyl-CoA <-> CoA + a malonyl-[acp]  (intracellular)
   Genes: MetaCyc_GHXI_1591_MONOMER

26. MNXR62388_i, EC 2.3.1.180
   a 3-oxo-glutaryl-[acp] methyl ester + CoA + CO(2) <-> a malonyl-[acp] + malonyl-CoA methyl ester  (intracellular)

27. MNXR37884_i, EC 2.3.1.41
   CO(2) + a 3-oxo-myristoyl-[acp] + holo-[acyl-carrier protein] <-> a dodecanoyl-[acp] + a malonyl-[acp]  (intracellular)
   Genes: MetaCyc_GHXI_1592_MONOMER

28. MNXR37881_i, EC 2.3.1.41
   CO(2) + a 3-oxo-octanoyl-[acp] + holo-[acyl-carrier protein] <-> a malonyl-[acp] + a hexanoyl-[acp]  (intracellular)
   Genes: MetaCyc_GHXI_1592_MONOMER

29. MNXR24531_i, EC 2.3.1.41
   CoA + CO(2) + a 3-oxo-behenoyl-[acp] <-> icosanoyl-CoA(4-) + a malonyl-[acp]  (intracellular)
   Genes: MetaCyc_GHXI_830_MONOMER or MetaCyc_GHXI_1182_MONOMER or MetaCyc_GHXI_1592_MONOMER

30. MNXR37882_i, EC 2.3.1.41
   CO(2) + a 3-oxo-decanoyl-[acp] + holo-[acyl-carrier protein] <-> an octanoyl-[acp] + a malonyl-[acp]  (intracellular)
   Genes: MetaCyc_GHXI_1592_MONOMER

31. MNXR23950_i, EC 1.3.1.9
   H(+) + NADH(2-) + a trans oct-2-enoyl-[acp] <-> an octanoyl-[acp] + NAD(+)  (intracellular)

32. MNXR63989_i, EC 2.3.1.181
   an octanoyl-[acp] + lipoylprotein <-> a [lipoyl-carrier protein] N6-octanoyl-L-lysine + holo-[acyl-carrier protein]  (intracellular)
   Genes: MetaCyc_GHXI_2137_MONOMER

33. MNXR63990_i, EC 2.8.1.8
   2 5'-deoxyadenosine + 2 L-methionine zwitterion + a [lipoyl-carrier protein] N6-lipoyl-L-lysine <-> 2 S-adenosyl-L-methionine + a [lipoyl-carrier protein] N6-octanoyl-L-lysine + 2 hydrogen sulfide  (intracellular)
   Genes: MetaCyc_GHXI_2138_MONOMER

34. MNXR62756_i, EC 2.3.1.-
   a [glycine-cleavage complex H protein] N6-octanoyl-L-lysine + lipoylprotein <-> a [lipoyl-carrier protein] N6-octanoyl-L-lysine + glycine cleavage system lipoyl carrier  (intracellular)

35. MNXR63877_i
   ATP + octanoate + lipoylprotein <-> diphosphate(3-) + AMP + a [lipoyl-carrier protein] N6-octanoyl-L-lysine  (intracellular)

36. MNXR22341_i, EC 6.2.1.3
   diphosphate(3-) + AMP + 3-[(3aS,4S,7aS)-7a-methyl-1,5-dioxo-octahydro-1H-inden-4-yl]propanoyl-CoA <-> CoA + ATP + 9,17-dioxo-1,2,3,4,10,19-hexanorandrostan-5-oate  (intracellular)

37. MNXR24304_i, EC 2.1.3.-
   diphosphate(3-) + AMP + MONOMER0-4166 + phosphate <-> carbamoyl phosphate(2-) + EG10487-MONOMER + ATP  (intracellular)
   Genes: MetaCyc_GHXI_1612_MONOMER

38. R07641 (MNXR1067_i), EC 6.3.4.16, 6.3.5.5
   2 H(+) + carbamoyl phosphate(2-) + 2 ADP + phosphate <-> NH4(+) + 2 ATP + bicarbonate  (intracellular)
   Genes: MetaCyc_GHXI_2313_MONOMER or MetaCyc_GHXI_2314_MONOMER

39. biotin-carboxyl-carrier-protein:carbon-dioxide ligase (ADP-forming) (MNXR48675_i), EC 6.3.4.14
   ATP + bicarbonate + Holo-[carboxylase] <-> Carboxybiotin-carboxyl-carrier protein + ADP + phosphate  (intracellular)
   Genes: Galf_2882 or Galf_0501 or Galf_1401 or Galf_2880

40. Acetyl-CoA:carbon-dioxide ligase (ADP-forming) (MNXR48676_i), EC 6.4.1.2
   acetyl-CoA(4-) + Carboxybiotin-carboxyl-carrier protein <-> malonyl-CoA(5-) + Holo-[carboxylase]  (intracellular)
   Genes: Galf_0501 or Galf_1401 or Galf_2880 or Galf_2882

41. MNXR61852_i, EC 6.4.1.2
   H(+) + ADP + phosphate + malonyl-CoA <-> acetyl-CoA(4-) + ATP + bicarbonate  (intracellular)
   Genes: MetaCyc_GHXI_1437_MONOMER or MetaCyc_GHXI_2941_MONOMER or MetaCyc_GHXI_2943_MONOMER

42. MNXR20175_i, EC 6.3.4.14
   H(+) + a carboxylated-biotinylated [BCCP dimer] + ADP + phosphate <-> ATP + bicarbonate + a biotinylated [BCCP dimer]  (intracellular)
   Genes: MetaCyc_GHXI_2943_MONOMER

43. MNXR6776_i, EC 4.1.1.31
   oxaloacetate + phosphate <-> bicarbonate + phosphoenolpyruvate  (intracellular)
   Genes: MetaCyc_GHXI_2569_MONOMER

44. MNXR61613_i, EC 2.7.3.9
   pyruvate + 3'-phospho-L-histidine <-> a [protein]-L-histidine + phosphoenolpyruvate  (intracellular)
   Genes: MetaCyc_GHXI_113_MONOMER

45. MNXR19579_i, EC 2.7.13.3
   H(+) + a protein N-phospho-L-histidine + ADP <-> ATP + a [protein]-L-histidine  (intracellular)
   Genes: MetaCyc_GHXI_17_MONOMER or MetaCyc_GHXI_114_MONOMER or MetaCyc_GHXI_861_MONOMER or MetaCyc_GHXI_949_MONOMER or MetaCyc_GHXI_1406_MONOMER or MetaCyc_GHXI_1828_MONOMER or MetaCyc_GHXI_2555_MONOMER or MetaCyc_GHXI_2972_MONOMER

46. MNXR63875_i, EC 6.4.1.2
   a biotinylated [BCCP dimer] + malonyl-CoA <-> a carboxylated-biotinylated [BCCP dimer] + acetyl-CoA(4-)  (intracellular)

47. pyruvate:NAD+ 2-oxidoreductase (CoA-acetylating) (MNXR4132_i), EC 1.2.1.-, 1.2.1.51, 1.2.4.1, 1.8.1.4, 2.3.1.12
   CoA + pyruvate + NAD(+) <-> NADH(2-) + CO(2) + acetyl-CoA(4-)  (intracellular)
   Genes: Galf_0060 or Galf_0061 or Galf_0062 or Galf_0424 or Galf_0602 or Galf_1644 or Galf_2670 or Galf_2671 or MetaCyc_GHXI_2730_MONOMER

48. TDPFUCACTRANS-RXN.c (MNXR38079_i), EC 2.3.1.-, 2.3.1.210
   H(+) + CoA + dTDP-4-acetamido-4,6-dideoxy-D-galactose <-> dTDP-4-amino-4,6-dideoxy-D-galactose + acetyl-CoA(4-)  (intracellular)

49. dTDP-4-amino-4,6-dideoxy-D-galactose:2-oxoglutarate aminotransferase (MNXR33700_i), EC 2.6.1.-, 2.6.1.59
   dTDP-4-amino-4,6-dideoxy-D-galactose + 2-oxoglutarate <-> dTDP-4-dehydro-6-deoxy-alpha-D-glucose + L-glutamate  (intracellular)
   Genes: MetaCyc_GHXI_688_MONOMER

50. MNXR37110_i, EC 6.3.2.17
   ATP + an N10-formyl-tetrahydrofolate + L-glutamate <-> ADP + an N10-formyl-tetrahydrofolate + phosphate  (intracellular)
   Genes: MetaCyc_GHXI_517_MONOMER

51. MNXR37935_i, EC 6.3.2.17
   a 5,10-methylene-tetrahydrofolate + ATP + L-glutamate <-> a 5,10-methylene-tetrahydrofolate + ADP + phosphate  (intracellular)
   Genes: MetaCyc_GHXI_517_MONOMER

52. MNXR37108_i, EC 6.3.2.17
   a tetrahydrofolate-glutamate + ATP + L-glutamate <-> a tetrahydrofolate-glutamate + ADP + phosphate  (intracellular)
   Genes: MetaCyc_GHXI_517_MONOMER

53. L-glutamate:ferredoxin oxidoreductase (deaminating) (MNXR61343_i), EC 1.4.7.1
   3 H(+) + NH4(+) + 2 reduced ferredoxin + 2-oxoglutarate <-> 2 oxidized ferredoxin + H2O + L-glutamate  (intracellular)
   Genes: MetaCyc_GHXI_175_MONOMER or MetaCyc_GHXI_174_MONOMER

54. hydrogen:NAD+, ferredoxin oxidoreductase (MNXR57497_i), EC 1.12.1.4
   5 H(+) + NADH(2-) + 2 reduced ferredoxin <-> 2 oxidized ferredoxin + NAD(+) + 2 H2  (intracellular)
   Genes: MetaCyc_GHXI_2439_MONOMER

55. hydrogen:ferredoxin oxidoreductase (MNXR56779_i), EC 1.12.7.2, 1.12.99.-
   2 H(+) + reduced ferredoxin <-> oxidized ferredoxin + H2  (intracellular)
   Genes: MetaCyc_GHXI_2439_MONOMER

56. MNXR61480_i, EC 1.2.7.3
   CO(2) + 2 reduced ferredoxin + succinyl-CoA <-> CoA + 2 oxidized ferredoxin + 2-oxoglutarate  (intracellular)

57. 2-Oxoglutarate dehydrogenase complex (MNXR595_i), EC 1.2.1.52, 1.2.4.2, 1.8.1.4, 2.3.1.61
   CoA + 2-oxoglutarate + NAD(+) <-> NADH(2-) + CO(2) + succinyl-CoA(5-)  (intracellular)
   Genes: Galf_0424 or Galf_1337 or Galf_1338

58. 2-oxoglutarate:[dihydrolipoyllysine-residue succinyltransferase]-lipoyllysine 2-oxidoreductase (decarboxylating, acceptor-succinylating) (MNXR48458_i), EC 1.2.4.2
   2 H(+) + 2-oxoglutarate + Enzyme N6-(lipoyl)lysine <-> CO(2) + [Dihydrolipoyllysine-residue succinyltransferase] S-succinyldihydrolipoyllysine  (intracellular)
   Genes: Galf_0424 or Galf_1337 or Galf_1338

59. RXN-13158.c (MNXR5662_i), EC 1.1.1.85
   NAD(+) + (2R,3S)-3-isopropylmalate(2-) <-> NADH(2-) + CO(2) + 4-methyl-2-oxopentanoate  (intracellular)
   Genes: Galf_0493 or MetaCyc_GHXI_508_MONOMER

60. MNXR37414_i, EC 2.3.1.47
   H(+) + a pimelyl-[acp] + L-alanine zwitterion <-> 8-amino-7-oxononanoic acid zwitterion + CO(2) + holo-[acyl-carrier protein]  (intracellular)
   Genes: MetaCyc_GHXI_255_MONOMER

61. MNXR37887_i, EC 3.1.2.14
   H2O + a palmitoyl-[acp] <-> H(+) + palmitate + holo-[acyl-carrier protein]  (intracellular)

62. MNXR62757_i, EC 2.3.1.181
   holo-[acyl-carrier protein] + a [glycine-cleavage complex H protein] N6-octanoyl-L-lysine <-> an octanoyl-[acp] + glycine cleavage system lipoyl carrier  (intracellular)
   Genes: MetaCyc_GHXI_2137_MONOMER

63. MNXR63794_i, EC 2.3.1.41
   H(+) + an octanoyl-[acp] + malonyl-CoA <-> CoA + CO(2) + a 3-oxo-decanoyl-[acp]  (intracellular)
   Genes: MetaCyc_GHXI_830_MONOMER or MetaCyc_GHXI_1182_MONOMER or MetaCyc_GHXI_1592_MONOMER

64. MNXR19607_i, EC 1.2.4.2
   2 H(+) + a [2-oxoglutarate dehydrogenase E2 protein] N6-lipoyl-L-lysine + 2-oxoglutarate <-> a [2-oxoglutarate dehydrogenase E2 protein] N6-S-succinyldihydrolipoyl-L-lysine + CO(2)  (intracellular)
   Genes: MetaCyc_GHXI_1373_MONOMER

65. MNXR63852_i, EC 2.3.1.61
   H(+) + a [2-oxoglutarate dehydrogenase E2 protein] N6-dihydrolipoyl-L-lysine + succinyl-CoA <-> CoA + a [2-oxoglutarate dehydrogenase E2 protein] N6-S-succinyldihydrolipoyl-L-lysine  (intracellular)

66. MNXR61625_i
   CoA + 2-oxoglutarate + NAD(+) <-> NADH(2-) + CO(2) + succinyl-CoA  (intracellular)
   Genes: MetaCyc_GHXI_1373_MONOMER

67. MNXR64188_i, EC 6.2.1.4
   H(+) + CoA + succinate(2-) + GTP <-> GDP(2-) + phosphate + succinyl-CoA  (intracellular)
   Genes: MetaCyc_GHXI_2616_MONOMER

68. MNXR61836_i, EC 2.3.1.37
   H(+) + glycine + succinyl-CoA <-> CoA + CO(2) + 5-aminolevulinate  (intracellular)
   Genes: MetaCyc_GHXI_255_MONOMER

69. MNXR24112_i, EC 1.2.4.1
   H(+) + pyruvate + a [pyruvate dehydrogenase E2 protein] N6-lipoyl-L-lysine <-> CO(2) + a [pyruvate dehydrogenase E2 protein] N6-S-acetyldihydrolipoyl-L-lysine  (intracellular)

70. MNXR62612_i
   Thiamine diphosphate + a [pyruvate dehydrogenase E2 protein] N6-S-acetyldihydrolipoyl-L-lysine <-> a [pyruvate dehydrogenase E2 protein] N6-lipoyl-L-lysine + 2-Hydroxyethyl-ThPP  (intracellular)

71. MNXR24110_i, EC 1.8.1.4
   H(+) + NADH(2-) + a [pyruvate dehydrogenase E2 protein] N6-lipoyl-L-lysine <-> a [pyruvate dehydrogenase E2 protein] N6-dihydrolipoyl-L-lysine + NAD(+)  (intracellular)

72. MNXR24111_i, EC 2.3.1.12
   CoA + a [pyruvate dehydrogenase E2 protein] N6-S-acetyldihydrolipoyl-L-lysine <-> a [pyruvate dehydrogenase E2 protein] N6-dihydrolipoyl-L-lysine + acetyl-CoA(4-)  (intracellular)

73. MNXR61851_i, EC 2.3.1.9
   CoA + acetoacetyl-CoA <-> 2 acetyl-CoA(4-)  (intracellular)

74. MNXR62627_i, EC 2.3.1.16
   CoA + 3-oxohexanoyl-CoA <-> acetyl-CoA(4-) + butanoyl-CoA  (intracellular)
   Genes: MetaCyc_GHXI_1911_MONOMER

75. MNXR22325_i, EC 2.3.1.16
   CoA + 3,22-dioxochol-4-en-24-oyl-CoA <-> acetyl-CoA(4-) + 3-oxo-23,24-bisnorchol-4-en-22-oyl-CoA  (intracellular)
   Genes: MetaCyc_GHXI_1911_MONOMER

76. MNXR61995_i, EC 2.3.1.16
   CoA + 3-oxo-fatty acyl-CoA(4-) <-> acetyl-CoA(4-) + a 2,3,4-saturated fatty acyl CoA  (intracellular)
   Genes: MetaCyc_GHXI_1911_MONOMER

77. MNXR61858_i, EC 6.2.1.3
   diphosphate(3-) + AMP + a 2,3,4-saturated fatty acyl CoA <-> CoA + ATP + a 2,3,4-saturated fatty acid  (intracellular)
   Genes: MetaCyc_GHXI_1915_MONOMER

78. MNXR61857_i, EC 1.3.8.-
   an oxidized electron-transfer flavoprotein + a 2,3,4-saturated fatty acyl CoA <-> a reduced electron-transfer flavoprotein + a trans-2-enoyl-CoA  (intracellular)

79. MNXR20333_i, EC 4.2.1.17, 4.2.1.74
   H2O + a trans-2-enoyl-CoA <-> a (3S)-3-hydroxyacyl-CoA  (intracellular)
   Genes: MetaCyc_GHXI_1912_MONOMER

80. MNXR61444_i, EC 1.1.1.211, 1.1.1.35
   H(+) + NADH(2-) + 3-oxo-fatty acyl-CoA(4-) <-> a (3S)-3-hydroxyacyl-CoA + NAD(+)  (intracellular)
   Genes: MetaCyc_GHXI_1912_MONOMER

81. MNXR20609_i, EC 5.1.2.3
   a (3R)-3-hydroxyacyl-CoA <-> a (3S)-3-hydroxyacyl-CoA  (intracellular)
   Genes: MetaCyc_GHXI_1912_MONOMER

82. Hydrogen:NAD+ oxidoreductase (MNXR56781_i), EC 1.12.1.2, 1.8.1.15
   H(+) + NADH(2-) <-> NAD(+) + H2  (intracellular)
   Genes: Galf_1581 or Galf_1582 or Galf_1584 or MetaCyc_GHXI_2439_MONOMER

83. R09094 (MNXR55423_i)
   H(+) + formate <-> CO(2) + H2  (intracellular)
   Genes: MetaCyc_GHXI_2441_MONOMER

84. 4-(phosphonooxy)threonine:NAD oxidoreductase (MNXR16307_i), EC 1.1.1.262
   NADH(2-) + 3-ammonio-2-oxopropyl phosphate(1-) + CO(2) <-> 4-(phosphonooxy)-L-threonine + NAD(+)  (intracellular)
   Genes: MetaCyc_GHXI_147_MONOMER

85. MNXR62675_i, EC 1.2.1.-
   H(+) + NADH(2-) + propanoyl-CoA <-> CoA + NAD(+) + propanal  (intracellular)

86. MNXR64215_i, EC 1.1.1.-
   H2O + 2 NAD(+) + UDP-N-acetyl-alpha-D-mannosamine <-> 3 H(+) + 2 NADH(2-) + UDP-N-acetyl-beta-D-mannosaminouronate  (intracellular)
   Genes: MetaCyc_GHXI_1199_MONOMER

87. MNXR56888_i, EC 2.4.1.180
   H(+) + UDP + beta-D-ManNAcA-(1->4)-alpha-D-GlcNAc-1-diphospho-ditrans,octacis-undecaprenol <-> N-acetyl-D-glucosaminyldiphospho-ditrans,octacis-undecaprenol + UDP-N-acetyl-beta-D-mannosaminouronate  (intracellular)

88. UDP-N-acetyl-D-glucosamine:undecaprenyl-phosphate N-acetyl-D-glucosamine phosphotransferase (MNXR39721_i), EC 2.7.8.33
   UDP-N-acetyl-alpha-D-glucosamine(2-) + ditrans,octacis-undecaprenyl phosphate <-> N-acetyl-D-glucosaminyldiphospho-ditrans,octacis-undecaprenol + UMP(2-)  (intracellular)
   Genes: MetaCyc_GHXI_2885_MONOMER

89. MNXR37391_i, EC 2.7.8.13
   ditrans,octacis-undecaprenyl phosphate + UDP-N-acetylmuramoyl-L-alanyl-γ-D-glutamyl-L-lysyl-D-alanine <-> N-acetylmuramoyl-L-alanyl-γ-D-glutamyl-L-lysyl- D-alanyl-diphosphoundecaprenol + UMP(2-)  (intracellular)
   Genes: MetaCyc_GHXI_343_MONOMER

90. MNXR36198_i, EC 2.7.8.13
   UDP-N-acetylmuramoyl-L-alanyl-gamma-D-glutamyl-L-lysyl-D-alanyl-D-alanine(3-) + ditrans,octacis-undecaprenyl phosphate <-> undecaprenyldiphosphonato-N-acetylmuramoyl-L-alanyl-D-gamma-glutamyl-L-lysyl-D-alanyl-D-alanine + UMP(2-)  (intracellular)
   Genes: MetaCyc_GHXI_343_MONOMER

91. MNXR62269_i, EC 2.7.8.-
   UDP-N-acetylmuramoyl-L-alanyl-D-glutamyl-6-carboxy-L-lysyl-D-alanyl-D-alanine + trans,octacis-decaprenyl phosphate <-> N-acetylmuramoyl-pentapeptide-diphospho-decaprenol + UMP(2-)  (intracellular)
   Genes: MetaCyc_GHXI_343_MONOMER

92. MNXR62270_i, EC 2.4.1.227
   H(+) + N-acetylglucosamine--N-acetylmuramyl-(pentapeptide) pyrophosphoryl-decaprenol + UDP <-> N-acetylmuramoyl-pentapeptide-diphospho-decaprenol + UDP-N-acetyl-alpha-D-glucosamine(2-)  (intracellular)
   Genes: MetaCyc_GHXI_347_MONOMER

93. UDP-N-acetyl-D-glucosamine:1D-myo-inositol 3-phosphate alpha-D-glycosyltransferase (MNXR61204_i), EC 2.4.1.250
   H(+) + UDP + 1D-myo-inositol 2-acetamido-2-deoxy-alpha-D-glucopyranoside 3-phosphate(2-) <-> UDP-N-acetyl-alpha-D-glucosamine(2-) + 1D-myo-inositol 3-phosphate(2-)  (intracellular)
   Genes: MetaCyc_GHXI_247_MONOMER

94. MNXR37458_i, EC 2.7.8.31
   UDP-D-glucose(2-) + ditrans,octacis-undecaprenyl phosphate <-> α-D-glucopyranosyl-diphosphoundecaprenol + UMP(2-)  (intracellular)
   Genes: MetaCyc_GHXI_1327_MONOMER

95. MNXR23378_i, EC 1.8.1.4
   H(+) + NADH(2-) + a [glycine-cleavage complex H protein] N6-lipoyl-L-lysine <-> a [glycine-cleavage complex H protein] N6-dihydrolipoyl-L-lysine + NAD(+)  (intracellular)
   Genes: MetaCyc_GHXI_438_MONOMER

96. MNXR20390_i, EC 2.1.2.10
   a [glycine-cleavage complex H protein] N6-aminomethyldihydrolipoyl-L-lysine + (6S)-5,6,7,8-tetrahydrofolate <-> a [glycine-cleavage complex H protein] N6-dihydrolipoyl-L-lysine + NH4(+) + (6R)-5,10-methylenetetrahydrofolate  (intracellular)
   Genes: MetaCyc_GHXI_2865_MONOMER

97. Cystathionine L-homocysteine-lyase (deaminating) (MNXR14767_i), EC 4.4.1.8
   H2O + cystathionine <-> homocysteine zwitterion + NH4(+) + pyruvate  (intracellular)
   Genes: Galf_1939

98. MNXR2930_i, EC 2.1.1.10
   H(+) + 2 L-methionine zwitterion <-> S-methyl-L-methionine zwitterion + homocysteine zwitterion  (intracellular)
   Genes: MetaCyc_GHXI_931_MONOMER

99. MNXR37222_i, EC 2.5.1.61
   4 H(+) + H2O + 4 porphobilinogen(1-) <-> 4 H(+) + 4 NH4(+) + hydroxymethylbilane  (intracellular)
   Genes: MetaCyc_GHXI_2568_MONOMER

100. MNXR32575_i, EC 4.2.1.75
   H2O + uroporphyrinogen III(8-) <-> hydroxymethylbilane  (intracellular)
   Genes: MetaCyc_GHXI_2567_MONOMER

101. MNXR24226_i
   H(+) + NH4(+) <-> NH4(+)  (intracellular)

102. MNXR62931_i, EC 1.4.3.19
   H(+) + 2-iminoacetate + H2O <-> NH4(+) + glyoxylate  (intracellular)

103. sarcosine:oxygen oxidoreductase (deaminating) (MNXR8029_i), EC 1.4.3.19
   H2O + sarcosine + dioxygen <-> hydrogen peroxide + methylammonium + glyoxylate  (intracellular)
   Genes: MetaCyc_GHXI_2111_MONOMER

104. N-ethylglycine:oxygen oxidoreductase (deaminating) (MNXR8030_i), EC 1.4.3.19
   H2O + N-ethylglycine zwitterion + dioxygen <-> hydrogen peroxide + glyoxylate + ethylamine  (intracellular)
   Genes: MetaCyc_GHXI_2111_MONOMER

105. glycine:NAD+ oxidoreductase (deaminating) (MNXR7278_i), EC 1.4.1.1, 1.4.1.10
   H2O + glycine + NAD(+) <-> H(+) + NADH(2-) + NH4(+) + glyoxylate  (intracellular)
   Genes: MetaCyc_GHXI_2867_MONOMER

106. MNXR61473_i, EC 1.8.1.4
   H(+) + NADH(2-) + a [lipoyl-carrier protein] N6-lipoyl-L-lysine <-> a [lipoyl-carrier protein] N6-dihydrolipoyl-L-lysine + NAD(+)  (intracellular)
   Genes: MetaCyc_GHXI_438_MONOMER

107. MNXR22917_i, EC 1.8.1.4
   H(+) + NADH(2-) + a [2-oxoglutarate dehydrogenase E2 protein] N6-lipoyl-L-lysine <-> a [2-oxoglutarate dehydrogenase E2 protein] N6-dihydrolipoyl-L-lysine + NAD(+)  (intracellular)

108. Dihydrolipoamide:NAD+ oxidoreductase (MNXR55548_i), EC 1.8.1.4
   H(+) + NADH(2-) + lipoamide <-> (R)-dihydrolipoamide + NAD(+)  (intracellular)
   Genes: MetaCyc_GHXI_438_MONOMER

109. MNXR62045_i, EC 1.6.5.3
   5 H(+) + NADH(2-) + L-glutamine residue <-> 4 H(+) + an ubiquinol + NAD(+)  (intracellular)
   Genes: MetaCyc_GHXI_1622_MONOMER or MetaCyc_GHXI_2178_MONOMER or MetaCyc_GHXI_2179_MONOMER or MetaCyc_GHXI_2180_MONOMER or MetaCyc_GHXI_2181_MONOMER or MetaCyc_GHXI_2182_MONOMER or MetaCyc_GHXI_2192_MONOMER or MetaCyc_GHXI_2436_MONOMER or MetaCyc_GHXI_2437_MONOMER

110. MNXR64189_i, EC 1.3.5.1
   succinate(2-) + L-glutamine residue <-> an ubiquinol + fumarate(2-)  (intracellular)
   Genes: MetaCyc_GHXI_1367_MONOMER or MetaCyc_GHXI_1369_MONOMER or MetaCyc_GHXI_1370_MONOMER

111. MNXR62587_i, EC 1.10.3.10, 1.10.3.11
   5 H(+) + 2 H2O + 2 L-glutamine residue <-> 5 H(+) + 2 an ubiquinol + dioxygen  (intracellular)
   Genes: MetaCyc_GHXI_2449_MONOMER or MetaCyc_GHXI_2450_MONOMER

112. MNXR21696_i, EC 2.1.1.64
   H(+) + an ubiquinol + S-adenosyl-L-homocysteine <-> S-adenosyl-L-methionine + a demethylated ubiquinol  (intracellular)
   Genes: MetaCyc_GHXI_1339_MONOMER

113. MNXR24116_i
   H(+) + S-adenosyl-L-homocysteine + a [protein]-N5-methyl-L-glutamine <-> S-adenosyl-L-methionine + a [protein]-L-glutamine  (intracellular)
   Genes: MetaCyc_GHXI_2595_MONOMER

114. MNXR49040_i, EC 2.8.1.6
   H(+) + biotin + 2 5'-deoxyadenosine + 2 L-methionine zwitterion + an unsulfurated sulfur acceptor <-> dethiobiotin(1-) + 2 S-adenosyl-L-methionine + S-sulfanyl-[acceptor]  (intracellular)
   Genes: MetaCyc_GHXI_254_MONOMER

115. MNXR49860_i, EC 2.8.1.-
   H(+) + S-adenosyl-L-homocysteine + 5'-deoxyadenosine + L-methionine zwitterion + an unsulfurated sulfur acceptor + 2-methylthio-N-6-isopentyl adenosine-37 tRNA <-> 2 S-adenosyl-L-methionine + N-6-isopentyl adenosine-37 tRNA + S-sulfanyl-[acceptor]  (intracellular)
   Genes: MetaCyc_GHXI_1368_MONOMER

116. MNXR49618_i
   an L-cysteine desulfurase + S-sulfanyl-[acceptor] <-> an [L-cysteine desulfurase]-S-sulfanyl-L-cysteine + a sulfur acceptor  (intracellular)
   Genes: MetaCyc_GHXI_664_MONOMER

117. MNXR22265_i
   AMP + an L-cysteine desulfurase + a thiocarboxy-adenylated-[ThiS-Protein] <-> an [L-cysteine desulfurase]-S-sulfanyl-L-cysteine + a carboxy-adenylated-[ThiS sulfur-carrier protein]  (intracellular)

118. MNXR24160_i, EC 2.8.1.7
   L-cysteine zwitterion + an L-cysteine desulfurase <-> L-alanine zwitterion + an [L-cysteine desulfurase]-S-sulfanyl-L-cysteine  (intracellular)
   Genes: MetaCyc_GHXI_664_MONOMER

119. MNXR62633_i, EC 2.8.1.7
   H(+) + L-cysteine zwitterion + a sulfur acceptor <-> L-alanine zwitterion + S-sulfanyl-[acceptor]  (intracellular)
   Genes: MetaCyc_GHXI_664_MONOMER

120. MNXR49832_i, EC 2.8.1.7
   L-cysteine zwitterion + a [ThiI sulfur-carrier protein]-L-cysteine <-> a [ThiI sulfur-carrier protein]-S-sulfanylcysteine + L-alanine zwitterion  (intracellular)
   Genes: MetaCyc_GHXI_664_MONOMER

121. MNXR24016_i
   a ThiI sulfur-carrier protein + AMP + a thiocarboxy-adenylated-[ThiS-Protein] <-> a [ThiI sulfur-carrier protein]-S-sulfanylcysteine + a carboxy-adenylated-[ThiS sulfur-carrier protein]  (intracellular)

122. MNXR24017_i, EC 2.7.7.73
   diphosphate(3-) + a carboxy-adenylated-[ThiS sulfur-carrier protein] <-> a ThiS sulfur-carrier protein + ATP  (intracellular)

123. MNXR24802_i, EC 2.8.1.10
   2-iminoacetate + 1-deoxy-D-xylulose 5-phosphate(2-) + a thiocarboxy-adenylated-[ThiS-Protein] <-> a ThiS sulfur-carrier protein + 2 H2O + (R,Z)- 2-(2-carboxy-4-methylthiazol-5(2H)-ylidene)ethyl phosphate  (intracellular)

124. MNXR62641_i, EC 2.5.1.3
   2 H(+) + 2-Methyl-4-amino-5-hydroxymethylpyrimidine diphosphate + (R,Z)- 2-(2-carboxy-4-methylthiazol-5(2H)-ylidene)ethyl phosphate <-> diphosphate(3-) + CO(2) + thiamine(1+) monophosphate(2-)  (intracellular)
   Genes: MetaCyc_GHXI_152_MONOMER

125. MNXR3069_i, EC 1.1.1.42
   D-threo-isocitrate(3-) + NADP(+) <-> CO(2) + 2-oxoglutarate + NADPH  (intracellular)
   Genes: MetaCyc_GHXI_2302_MONOMER

126. L-Lysine:2-oxoglutarate 6-aminotransferase (MNXR33709_i), EC 2.6.1.36
   2-oxoglutarate + L-lysinium(1+) <-> allysine zwitterion + L-glutamate  (intracellular)
   Genes: MetaCyc_GHXI_1550_MONOMER

127. MNXR63001_i
   L-glutamate + N-acetylglutaminylglutamine amide <-> L-glutamine zwitterion + N-acetylglutaminylglutamine  (intracellular)
   Genes: MetaCyc_GHXI_2323_MONOMER

128. MNXR63000_i
   H(+) + CoA + H2O + N-acetylglutaminylglutamine <-> acetyl-CoA(4-) + 2 L-glutamine zwitterion  (intracellular)

129. MNXR63113_i, EC 2.3.1.16
   CoA + 3-oxodecanoyl-CoA <-> acetyl-CoA(4-) + octanoyl-CoA(4-)  (intracellular)

130. MNXR21332_i, EC 2.3.1.16
   CoA + 4-hydroxybenzoyl-acetyl-CoA <-> acetyl-CoA(4-) + 4-hydroxybenzoyl-CoA(4-)  (intracellular)
   Genes: MetaCyc_GHXI_1911_MONOMER

131. MNXR22346_i, EC 3.1.2.-
   H2O + 3-[(3aS,4S,5R,7aS)-5-hydroxy-7a-methyl-1-oxo-octahydro-1H-inden-4-yl]-3-oxopropanoyl-CoA <-> H(+) + 3-[(3aS,4S,5R,7aS)-5-hydroxy-7a-methyl-1-oxo-octahydro-1H-indene-4-carboxylate + acetyl-CoA(4-)  (intracellular)

132. MNXR36807_i, EC 2.6.1.50
   1-ammonio-1-deoxy-scyllo-inositol + 2-oxoglutaramate <-> L-glutamine zwitterion + 2D-2,3,5/4,6-pentahydroxycyclohexanone  (intracellular)
   Genes: MetaCyc_GHXI_688_MONOMER

133. MNXR63614_i, EC 6.3.5.11
   2 H2O + 2 ATP + 2 L-glutamine zwitterion + cobyrinate <-> 3 H(+) + 2 ADP + 2 L-glutamate + 2 phosphate + cob(II)yrinic acid a,c diamide(4-)  (intracellular)
   Genes: MetaCyc_GHXI_2654_MONOMER or MetaCyc_GHXI_2971_MONOMER or MetaCyc_GHXI_3003_MONOMER

134. MNXR36702_i, EC 1.14.11.2
   CO(2) + succinate(2-) + a [procollagen] trans 4-hyroxy-L-proline <-> 2-oxoglutarate + dioxygen + procollagen L-proline  (intracellular)
   Genes: MetaCyc_GHXI_99_MONOMER

135. MNXR63906_i, EC 1.10.3.-
   4 H(+) + 2 H2O + 2 L-glutamine residue <-> 4 H(+) + 2 an ubiquinol + dioxygen  (intracellular)
   Genes: MetaCyc_GHXI_2449_MONOMER or MetaCyc_GHXI_2450_MONOMER

136. MNXR63912_i, EC 1.6.5.3, 1.6.5.9
   H(+) + NADH(2-) + L-glutamine residue <-> an ubiquinol + NAD(+)  (intracellular)
   Genes: MetaCyc_GHXI_2182_MONOMER or MetaCyc_GHXI_2192_MONOMER

137. MNXR61449_i, EC 1.10.2.2
   2 a reduced c-type cytochrome + L-glutamine residue <-> an ubiquinol + 2 ferricytochrome c  (intracellular)

138. MNXR61961_i, EC 1.1.5.2
   beta-D-glucose + L-glutamine residue <-> an ubiquinol + D-glucono-1,5-lactone  (intracellular)

139. MNXR63948_i, EC 1.3.5.2, 1.3.99.11
   (S)-dihydroorotate + L-glutamine residue <-> an ubiquinol + orotate  (intracellular)
   Genes: MetaCyc_GHXI_2419_MONOMER

140. MNXR61915_i, EC 1.11.1.5
   2 H2O + 2 ferricytochrome c <-> 2 a reduced c-type cytochrome + hydrogen peroxide  (intracellular)
   Genes: MetaCyc_GHXI_2343_MONOMER

141. MNXR63083_i, EC 1.7.2.-
   3 H(+) + a reduced c-type cytochrome + nitric oxide <-> ferricytochrome c + hydroxylamine  (intracellular)

142. MNXR62554_i, EC 1.7.2.4
   H2O + 2 ferricytochrome c + dinitrogen <-> 2 H(+) + 2 a reduced c-type cytochrome + dinitrogen oxide  (intracellular)

143. MNXR62051_i, EC 1.7.2.1
   H2O + nitric oxide + ferricytochrome c <-> 2 H(+) + nitrite + a reduced c-type cytochrome  (intracellular)

144. MNXR62050_i, EC 1.7.2.5
   H2O + 2 ferricytochrome c + dinitrogen oxide <-> 2 H(+) + 2 a reduced c-type cytochrome + 2 nitric oxide  (intracellular)
   Genes: MetaCyc_GHXI_790_MONOMER or MetaCyc_GHXI_2528_MONOMER